One subsystem of AGORA2 Mycobacterium avium subsp paratuberculosis JQ6, a genome-scale metabolic model of Mycobacterium avium subsp paratuberculosis JQ6, version 2.01: 11 reactions and 11 genes.
Reactions are grouped by the subsystem they have in other AGORA2 strains.

- 5-amino-1-(5-phospho-D-ribosyl)imidazole + H2O + NAD+ => 4-Amino-2-methyl-5-phosphomethylpyrimidine + 2 Formate + 3 H+ + NADH in the cytoplasm. 4-amino-2-methyl-5-phosphomethylpyrimidine synthetase, no gene assigned. MetaNetX MNXR68362.
- 4-Amino-2-methyl-5-phosphomethylpyrimidine + ATP => 2-Methyl-4-amino-5-hydroxymethylpyrimidine diphosphate + ADP in the cytoplasm. phosphomethylpyrimidine kinase (EC 2.7.4.7), encoded by 1112208.3.1859_18.peg. MetaNetX MNXR69768.
- 2-Methyl-4-amino-5-hydroxymethylpyrimidine diphosphate + 4-Methyl-5-(2-phosphoethyl)-thiazole + H+ => Diphosphate + Thiamin monophosphate in the cytoplasm. thiamine-phosphate diphosphorylase (EC 2.5.1.3), no gene assigned. MetaNetX MNXR55960.
- H2O + Thiamin monophosphate => phosphate + Thiamin in the cytoplasm. Thiamin Phosphatase (EC 3.1.3.1, 3.1.3.100, 3.1.3.2), encoded by WP_042908602.1. KEGG R02135; MetaNetX MNXR104823.
- ATP + Thiamin => AMP + H+ + Thiamine diphosphate in the cytoplasm. Thiamin Pyrophosphokinase (Ec 2.7.6.2), encoded by WP_003876318.1. KEGG R00619; MetaNetX MNXR104886.
- 5-amino-1-(5-phospho-D-ribosyl)imidazole + S-Adenosyl-L-methionine => 4-Amino-2-methyl-5-phosphomethylpyrimidine + carbon monoxide + 5-Deoxyadenosine + Formate + 2 H+ + L-methionine in the cytoplasm. 4-amino-2-methyl-5-phosphomethylpyrimidine synthetase, encoded by 1112208.3.1858_16.peg.
- Glycine + O2 => Hydrogen peroxide + Iminoglycine in the cytoplasm. Glycine oxidase (EC 1.4.3.19), encoded by 1112208.3.1874.peg. MetaNetX MNXR94114.
- 1-deoxy-D-xylulose 5-phosphate + Iminoglycine + Thiocarboxy-[ThiS protein] <=> 2-[(2R,5Z)-2-Carboxy-4-methylthiazol-5(2H)-ylidene]ethyl phosphate + 2 H2O + H+ + [ThiS protein] in the cytoplasm. Thiazole synthase, encoded by 1112208.3.1872.peg.
- 4-Amino-5-hydroxymethyl-2-methylpyrimidine + ATP => 4-Amino-2-methyl-5-phosphomethylpyrimidine + ADP + H+ in the cytoplasm. hydroxymethylpyrimidine kinase (ATP) (EC 2.7.1.49), encoded by IC39_RS08310. MetaNetX MNXR2985.
- Adenylyl-[ThiS protein] + S-sulfanylcysteine-[IscS protein] + NADPH <=> AMP + HS-[IscS protein] + NADP+ + Thiocarboxy-[ThiS protein] in the cytoplasm. tRNA uracil 4-sulfurtransferase, encoded by 1112208.3.5006_21.peg.
- ATP + L-cysteine + 1-deoxy-D-xylulose 5-phosphate + L-tyrosine => 4-Hydroxy-benzyl alcohol + 4-Methyl-5-(2-phosphoethyl)-thiazole + L-alanine + AMP + CO2 + H2O + H+ + Diphosphate in the cytoplasm. thiazole phosphate synthesis, encoded by IC39_RS12175 and unknown genes and WP_003876082.1 and IC39_RS08370 and unknown gene. MetaNetX MNXR69971.

Genes: 1112208.3.1858_16.peg, 1112208.3.1872.peg, 1112208.3.1874.peg, IC39_RS08310, 1112208.3.1859_18.peg, 1112208.3.5006_21.peg, WP_042908602.1, IC39_RS12175, WP_003876082.1, IC39_RS08370, WP_003876318.1

Subsystem: Thiamine metabolism